Nitrogen metabolism in Croceibacter atlanticus (strain ATCC BAA-628 / HTCC2559 / KCTC 12090)
Subsystem of Path2Models BMID000000141338, a genome-scale metabolic model of Croceibacter atlanticus (strain ATCC BAA-628 / HTCC2559 / KCTC 12090). It holds 9 reactions and 14 genes.
The model assigns no subsystems; reactions are grouped by the KEGG pathway of their KEGG reaction, so a group may be only a fragment of its pathway. Arrows are two-way because the pipeline did not curate directions.

reaction | equation | compartment | EC | gene rule | PMID
L-Glutamate:ammonia ligase (ADP-forming) | H(+) + L-glutamine zwitterion + ADP + phosphate <-> NH4(+) + ATP + L-glutamate | intracellular | 6.3.1.2 | CA2559_RS07485 or CA2559_RS09560 or MetaCyc_GHTE_1521_MONOMER | -
L-Glutamate:NADP+ oxidoreductase (deaminating) | H2O + NADP(+) + L-glutamate <-> H(+) + NH4(+) + 2-oxoglutarate + NADPH | intracellular | 1.4.1.13, 1.4.1.2, 1.4.1.3, 1.4.1.4 | gdhA or CA2559_RS07335 or CA2559_RS07805 or MetaCyc_GHTE_2016_MONOMER or MetaCyc_GHTE_513_MONOMER | -
L-glutamate:NAD+ oxidoreductase (deaminating) | H2O + NAD(+) + L-glutamate <-> H(+) + NADH(2-) + NH4(+) + 2-oxoglutarate | intracellular | 1.4.1.2, 1.4.1.3, 1.4.1.4 | gdhA or CA2559_RS07335 or CA2559_RS07805 | -
L-glutamate:NAD+ oxidoreductase (transaminating) | H(+) + NADH(2-) + 2-oxoglutarate + L-glutamine zwitterion <-> NAD(+) + 2 L-glutamate | intracellular | 1.4.1.14 | gdhA or CA2559_RS07335 or CA2559_RS07805 or asnB or asnB or MetaCyc_GHTE_2016_MONOMER | -
L-Glutamate:NADP+ oxidoreductase (transaminating) | H(+) + 2-oxoglutarate + L-glutamine zwitterion + NADPH <-> NADP(+) + 2 L-glutamate | intracellular | 1.4.1.13 | gdhA or CA2559_RS07335 or CA2559_RS07805 or asnB or asnB or MetaCyc_GHTE_2016_MONOMER | -
L-glutamate:ferredoxin oxidoreductase (transaminating) | 2 H(+) + 2 reduced ferredoxin + 2-oxoglutarate + L-glutamine zwitterion <-> 2 oxidized ferredoxin + 2 L-glutamate | intracellular | 1.4.7.1 | MetaCyc_GHTE_2016_MONOMER | -
Nitrile aminohydrolase | 2 H2O + a nitrile <-> NH4(+) + fatty acid anion | intracellular | 3.5.5.1, 3.5.5.2, 3.5.5.5, 3.5.5.7 | CA2559_RS04605 | -
Carbon-dioxide:ammonia ligase (ADP-forming,carbamate-phosphorylating) | 3 H(+) + carbamoyl phosphate(2-) + 2 ADP + phosphate <-> CO(2) + NH4(+) + H2O + 2 ATP | intracellular | 6.3.4.16 | MetaCyc_GHTE_1193_MONOMER or MetaCyc_GHTE_2581_MONOMER | -
carbonate hydro-lyase (carbon-dioxide-forming) | H(+) + bicarbonate <-> CO(2) + H2O | intracellular | 1.6.5.4, 4.2.1.1 | CA2559_RS10300 or MetaCyc_GHTE_2097_MONOMER | -

Genes: gdhA, CA2559_RS07335, CA2559_RS07805, MetaCyc_GHTE_2016_MONOMER, MetaCyc_GHTE_513_MONOMER, CA2559_RS07485, CA2559_RS09560, MetaCyc_GHTE_1521_MONOMER, CA2559_RS04605, CA2559_RS10300, MetaCyc_GHTE_2097_MONOMER, asnB, MetaCyc_GHTE_1193_MONOMER, MetaCyc_GHTE_2581_MONOMER